One subsystem of ModelinRefCondition_e4p (SystemsBioinformatics/cbmpy), a genome-scale metabolic model of an organism or community that the file does not name: 70 reactions.
The model file names no subsystems; reactions are grouped by the subsystem or pathway that their identifiers have in BiGG, VMH, KEGG or MetaCyc, so a group may be only a fragment of its pathway.

- L-Glutamine + D-Fructose 6-phosphate → L-Glutamate + D-Glucosamine 6-phosphate in the cytosol. glutamine-fructose-6-phosphate transaminase (EC 2.6.1.16), no gene assigned.
- D-Glucosamine 1-phosphate ⇌ D-Glucosamine 6-phosphate in the cytosol. phosphoglucosamine mutase (EC 5.4.2.10), no gene assigned.
- D-Glutamate ⇌ L-Glutamate in the cytosol. glutamate racemase (EC 5.1.1.3), no gene assigned.
- H+ + NADPH + Acetoacetyl-ACP ⇌ (3R)-3-Hydroxyacyl-[acyl-carrier protein] + NADP+ in the cytosol. 3-oxoacyl-[acyl-carrier-protein] reductase (n-C4_0) (EC 1.1.1.100), no gene assigned.
- (3R)-3-Hydroxyacyl-[acyl-carrier protein] → H2O + But-2-enoyl-[acyl-carrier protein] in the cytosol. 3-hydroxyacyl-[acyl-carrier-protein] dehydratase (n-C4_0) (EC 4.2.1.58), no gene assigned.
- H+ + But-2-enoyl-[acyl-carrier protein] + NADPH → NADP+ + Butyryl-ACP (n-C4_0ACP) in the cytosol. enoyl-[acyl-carrier-protein] reductase (NADPH) (n-C4_0) (EC 2.3.1.86), no gene assigned.
- H+ + Malonyl-[acyl-carrier protein] + Butyryl-ACP (n-C4_0ACP) → CO2 + 3-Oxohexanoyl-[acyl-carrier protein] + acyl carrier protein in the cytosol. 3-oxoacyl-[acyl-carrier-protein] synthase (n-C6_0) (EC 2.3.1.86), no gene assigned.
- H+ + NADPH + 3-Oxohexanoyl-[acyl-carrier protein] ⇌ (R)-3-Hydroxyhexanoyl-[acyl-carrier protein] + NADP+ in the cytosol. 3-oxoacyl-[acyl-carrier-protein] reductase (n-C6_0) (EC 1.1.1.100, 2.3.1.-, 2.3.1.85), no gene assigned.
- (R)-3-Hydroxyhexanoyl-[acyl-carrier protein] → H2O + trans-Hex-2-enoyl-[acyl-carrier protein] in the cytosol. 3-hydroxyacyl-[acyl-carrier-protein] dehydratase (n-C6_0) (EC 2.3.1.-, 2.3.1.85, 2.3.1.86), no gene assigned.
- H+ + trans-Hex-2-enoyl-[acyl-carrier protein] + NADPH → NADP+ + Hexanoyl-ACP (n-C6_0ACP) in the cytosol. enoyl-[acyl-carrier-protein] reductase (NADPH) (n-C6_0) (EC 2.3.1.86), no gene assigned.
- H+ + Malonyl-[acyl-carrier protein] + Hexanoyl-ACP (n-C6_0ACP) → CO2 + 3-Oxooctanoyl-[acyl-carrier protein] + acyl carrier protein in the cytosol. 3-oxoacyl-[acyl-carrier-protein] synthase (n-C8_0) (EC 2.3.1.86), no gene assigned.
- H+ + NADPH + 3-Oxooctanoyl-[acyl-carrier protein] ⇌ (R)-3-Hydroxyoctanoyl-[acyl-carrier protein] + NADP+ in the cytosol. 3-oxoacyl-[acyl-carrier-protein] reductase (n-C8_0) (EC 1.1.1.100, 2.3.1.-, 2.3.1.85), no gene assigned.
- (R)-3-Hydroxyoctanoyl-[acyl-carrier protein] → H2O + trans-Oct-2-enoyl-[acyl-carrier protein] in the cytosol. 3-hydroxyacyl-[acyl-carrier-protein] dehydratase (n-C8_0) (EC 2.3.1.-, 2.3.1.85, 2.3.1.86), no gene assigned.
- H+ + trans-Oct-2-enoyl-[acyl-carrier protein] + NADPH → NADP+ + Octanoyl-ACP (n-C8_0ACP) in the cytosol. enoyl-[acyl-carrier-protein] reductase (NADPH) (n-C8_0) (EC 2.3.1.86), no gene assigned.
- H+ + Malonyl-[acyl-carrier protein] + Octanoyl-ACP (n-C8_0ACP) → CO2 + 3-Oxodecanoyl-[acyl-carrier protein] + acyl carrier protein in the cytosol. 3-oxoacyl-[acyl-carrier-protein] synthase (n-C10_0) (EC 2.3.1.86), no gene assigned.
- H+ + 3-Oxodecanoyl-[acyl-carrier protein] + NADPH ⇌ (R)-3-Hydroxydecanoyl-[acyl-carrier protein] + NADP+ in the cytosol. 3-oxoacyl-[acyl-carrier-protein] reductase (n-C10_0) (EC 1.1.1.100, 2.3.1.-, 2.3.1.85), no gene assigned.
- (R)-3-Hydroxydecanoyl-[acyl-carrier protein] → H2O + trans-Dec-2-enoyl-[acyl-carrier protein] in the cytosol. 3-hydroxyacyl-[acyl-carrier-protein] dehydratase (n-C10_0) (EC 2.3.1.-, 2.3.1.85, 2.3.1.86), no gene assigned.
- H+ + trans-Dec-2-enoyl-[acyl-carrier protein] + NADPH → NADP+ + Decanoyl-ACP (n-C10_0ACP) in the cytosol. enoyl-[acyl-carrier-protein] reductase (NADPH) (n-C10_0) (EC 2.3.1.86), no gene assigned.
- H+ + Malonyl-[acyl-carrier protein] + Decanoyl-ACP (n-C10_0ACP) → CO2 + 3-Oxododecanoyl-[acyl-carrier protein] + acyl carrier protein in the cytosol. 3-oxoacyl-[acyl-carrier-protein] synthase (n-C12_0) (EC 2.3.1.86), no gene assigned.
- H+ + NADPH + 3-Oxododecanoyl-[acyl-carrier protein] ⇌ (R)-3-Hydroxydodecanoyl-[acyl-carrier protein] + NADP+ in the cytosol. 3-oxoacyl-[acyl-carrier-protein] reductase (n-C12_0) (EC 1.1.1.100, 2.3.1.-, 2.3.1.85), no gene assigned.
- (R)-3-Hydroxydodecanoyl-[acyl-carrier protein] → H2O + trans-Dodec-2-enoyl-[acyl-carrier protein] in the cytosol. 3-hydroxyacyl-[acyl-carrier-protein] dehydratase (n-C12_0) (EC 2.3.1.-, 2.3.1.85, 2.3.1.86), no gene assigned.
- H+ + trans-Dodec-2-enoyl-[acyl-carrier protein] + NADPH → NADP+ + Dodecanoyl-ACP (n-C12_0ACP) in the cytosol. enoyl-[acyl-carrier-protein] reductase (NADPH) (n-C12_0) (EC 2.3.1.86), no gene assigned.
- H+ + Malonyl-[acyl-carrier protein] + Dodecanoyl-ACP (n-C12_0ACP) → CO2 + 3-Oxotetradecanoyl-[acyl-carrier protein] + acyl carrier protein in the cytosol. 3-oxoacyl-[acyl-carrier-protein] synthase (n-C14_0) (EC 2.3.1.86), no gene assigned.
- H+ + NADPH + 3-Oxotetradecanoyl-[acyl-carrier protein] → (R)-3-Hydroxytetradecanoyl-[acyl-carrier protein] + NADP+ in the cytosol. 3-oxoacyl-[acyl-carrier-protein] reductase (n-C14_0) (EC 1.1.1.100, 2.3.1.-, 2.3.1.85), no gene assigned.
- (R)-3-Hydroxytetradecanoyl-[acyl-carrier protein] → H2O + trans-Tetradec-2-enoyl-[acyl-carrier protein] in the cytosol. 3-hydroxyacyl-[acyl-carrier-protein] dehydratase (n-C14_0) (EC 2.3.1.-, 2.3.1.85, 2.3.1.86), no gene assigned.
- H+ + trans-Tetradec-2-enoyl-[acyl-carrier protein] + NADPH → NADP+ + Myristoyl-ACP (n-C14_0ACP) in the cytosol. enoyl-[acyl-carrier-protein] reductase (NADPH) (n-C14_0) (EC 2.3.1.86), no gene assigned.
- H+ + Malonyl-[acyl-carrier protein] + Myristoyl-ACP (n-C14_0ACP) → CO2 + 3-Oxohexadecanoyl-[acyl-carrier protein] + acyl carrier protein in the cytosol. 3-oxoacyl-[acyl-carrier-protein] synthase (n-C16_0) (EC 2.3.1.86), no gene assigned.
- H+ + NADPH + 3-Oxohexadecanoyl-[acyl-carrier protein] ⇌ R-3-hydroxypalmitoyl-[acyl-carrier protein] + NADP+ in the cytosol. 3-oxoacyl-[acyl-carrier-protein] reductase (n-C16_0) (EC 1.1.1.100, 2.3.1.-, 2.3.1.85), no gene assigned.
- R-3-hydroxypalmitoyl-[acyl-carrier protein] → H2O + trans-Hexadec-2-enoyl-[acyl-carrier protein] in the cytosol. 3-hydroxyacyl-[acyl-carrier-protein] dehydratase (n-C16_0) (EC 2.3.1.-, 2.3.1.85, 2.3.1.86), no gene assigned.
- H+ + trans-Hexadec-2-enoyl-[acyl-carrier protein] + NADPH → NADP+ + Palmitoyl-ACP (n-C16_0ACP) in the cytosol. enoyl-[acyl-carrier-protein] reductase (NADPH) (n-C16_0) (EC 1.3.1.10), no gene assigned.
- H+ + Malonyl-[acyl-carrier protein] + Palmitoyl-ACP (n-C16_0ACP) → CO2 + 3-Oxooctadecanoyl-[acyl-carrier protein] + acyl carrier protein in the cytosol. 3-oxoacyl-[acyl-carrier-protein] synthase (n-C18_0) (EC 2.3.1.41), no gene assigned.
- H+ + NADPH + 3-Oxooctadecanoyl-[acyl-carrier protein] → (R)-3-Hydroxyoctadecanoyl-[acyl-carrier protein] + NADP+ in the cytosol. 3-oxoacyl-[acyl-carrier-protein] reductase (n-C18_0) (EC 1.1.1.100), no gene assigned.
- (R)-3-Hydroxyoctadecanoyl-[acyl-carrier protein] → H2O + trans-octadec-2-enoyl-[acyl-carrier protein] in the cytosol. 3-hydroxyacyl-[acyl-carrier-protein] dehydratase (n-C18_0) (EC 2.3.1.-, 4.2.1.-, 4.2.1.61), no gene assigned.
- H+ + trans-octadec-2-enoyl-[acyl-carrier protein] + NADPH → NADP+ + Octadecanoyl-ACP (n-C18_0ACP) in the cytosol. enoyl-[acyl-carrier-protein] reductase (NADPH) (n-C18_0) (EC 1.3.1.10), no gene assigned.
- trans-Dec-2-enoyl-[acyl-carrier protein] ⇌ cis-dec-3-enoyl-[acyl-carrier protein] (n-C10_1) in the cytosol. trans-2-decenoyl-ACP isomerase, no gene assigned.
- H+ + Malonyl-[acyl-carrier protein] + cis-dec-3-enoyl-[acyl-carrier protein] (n-C10_1) → CO2 + 3-oxo-cis-dodec-5-enoyl-[acyl-carrier protein] + acyl carrier protein in the cytosol. 3-oxoacyl-[acyl-carrier-protein] synthase (n-C12_1) (EC 2.3.1.41), no gene assigned.
- H+ + NADPH + 3-oxo-cis-dodec-5-enoyl-[acyl-carrier protein] → (R)-3-hydroxy-cis-dodec-5-enoyl-[acyl-carrier protein] + NADP+ in the cytosol. 3-oxoacyl-[acyl-carrier-protein] reductase (n-C12_1) (EC 1.1.1.100), no gene assigned.
- (R)-3-hydroxy-cis-dodec-5-enoyl-[acyl-carrier protein] → H2O + trans-3-cis-5-dodecenoyl-[acyl-carrier protein] in the cytosol. 3-hydroxyacyl-[acyl-carrier-protein] dehydratase (n-C12_1) (EC 4.2.1.61), no gene assigned.
- H+ + trans-3-cis-5-dodecenoyl-[acyl-carrier protein] + NADPH → NADP+ + cis-dodec-5-enoyl-[acyl-carrier protein] (n-C12_1) in the cytosol. enoyl-[acyl-carrier-protein] reductase (NADPH) (n-C12_1) (EC 1.3.1.10), no gene assigned.
- H+ + Malonyl-[acyl-carrier protein] + cis-dodec-5-enoyl-[acyl-carrier protein] (n-C12_1) → CO2 + 3-oxo-cis-myristol-7-eoyl-[acyl-carrier protein] + acyl carrier protein in the cytosol. 3-oxoacyl-[acyl-carrier-protein] synthase (n-C14_1) (EC 2.3.1.41), no gene assigned.
- H+ + NADPH + 3-oxo-cis-myristol-7-eoyl-[acyl-carrier protein] → (R)-3-hydroxy-cis-myristol-7-eoyl-[acyl-carrier protein] + NADP+ in the cytosol. 3-oxoacyl-[acyl-carrier-protein] reductase (n-C14_1) (EC 1.1.1.100), no gene assigned.
- (R)-3-hydroxy-cis-myristol-7-eoyl-[acyl-carrier protein] → H2O + trans-3-cis-7-myristoleoyl-[acyl-carrier protein] in the cytosol. 3-hydroxyacyl-[acyl-carrier-protein] dehydratase (n-C14_1) (EC 4.2.1.61), no gene assigned.
- H+ + trans-3-cis-7-myristoleoyl-[acyl-carrier protein] + NADPH → NADP+ + cis-tetradec-7-enoyl-[acyl-carrier protein] (n-C14_1) in the cytosol. enoyl-[acyl-carrier-protein] reductase (NADPH) (n-C14_1) (EC 1.3.1.10), no gene assigned.
- H+ + Malonyl-[acyl-carrier protein] + cis-tetradec-7-enoyl-[acyl-carrier protein] (n-C14_1) → CO2 + 3-oxo-cis-palm-9-eoyl-[acyl-carrier protein] + acyl carrier protein in the cytosol. 3-oxoacyl-[acyl-carrier-protein] synthase (n-C16_1) (EC 2.3.1.41), no gene assigned.
- H+ + NADPH + 3-oxo-cis-palm-9-eoyl-[acyl-carrier protein] → (R)-3-hydroxy-cis-palm-9-eoyl-[acyl-carrier protein] + NADP+ in the cytosol. 3-oxoacyl-[acyl-carrier-protein] reductase (n-C16_1) (EC 1.1.1.100), no gene assigned.
- (R)-3-hydroxy-cis-palm-9-eoyl-[acyl-carrier protein] → H2O + trans-3-cis-9-palmitoleoyl-[acyl-carrier protein] in the cytosol. 3-hydroxyacyl-[acyl-carrier-protein] dehydratase (n-C16_1) (EC 4.2.1.61), no gene assigned.
- H+ + trans-3-cis-9-palmitoleoyl-[acyl-carrier protein] + NADPH → NADP+ + cis-hexadec-9-enoyl-[acyl-carrier protein] (n-C16_1) in the cytosol. enoyl-[acyl-carrier-protein] reductase (NADPH) (n-C16_1) (EC 1.3.1.10), no gene assigned.
- H+ + Malonyl-[acyl-carrier protein] + cis-hexadec-9-enoyl-[acyl-carrier protein] (n-C16_1) → CO2 + 3-oxo-cis-vacc-11-enoyl-[acyl-carrier protein] + acyl carrier protein in the cytosol. 3-oxoacyl-[acyl-carrier-protein] synthase (n-C18_1) (EC 2.3.1.179), no gene assigned.
- H+ + NADPH + 3-oxo-cis-vacc-11-enoyl-[acyl-carrier protein] → (R)-3-hydroxy-cis-vacc-11-enoyl-[acyl-carrier protein] + NADP+ in the cytosol. 3-oxoacyl-[acyl-carrier-protein] reductase (n-C18_1) (EC 1.1.1.100), no gene assigned.
- (R)-3-hydroxy-cis-vacc-11-enoyl-[acyl-carrier protein] → H2O + trans-3-cis-11-vacceoyl-[acyl-carrier protein] in the cytosol. 3-hydroxyacyl-[acyl-carrier-protein] dehydratase (n-C18_1) (EC 4.2.1.61), no gene assigned.
- H+ + trans-3-cis-11-vacceoyl-[acyl-carrier protein] + NADPH → NADP+ + cis-octadec-11-enoyl-[acyl-carrier protein] (n-C18_1) in the cytosol. enoyl-[acyl-carrier-protein] reductase (NADPH) (n-C18_1) (EC 1.3.1.10), no gene assigned.
- ATP + 2 D-Alanine ⇌ ADP + H+ + Phosphate + D-Alanyl-D-alanine in the cytosol. D-alanine-D-alanine ligase (reversible) (EC 6.3.2.4), no gene assigned.
- ATP + D-Alanyl-D-alanine + UDP-N-acetylmuramoyl-L-alanyl-D-gamma-glutamyl-meso-2,6-diaminopimelate → ADP + H+ + Phosphate + UDP-N-acetylmuramoyl-L-alanyl-D-glutamyl-meso-2,6-diaminopimeloyl-D-alanyl-D-alanine in the cytosol. UDP-N-acetylmuramoyl-L-alanyl-D-glutamyl-meso-2,6-diaminopimeloyl-D-alanyl-D-alanine synthetase (EC 6.3.2.10), no gene assigned.
- Undecaprenyl phosphate + UDP-N-acetylmuramoyl-L-alanyl-D-glutamyl-meso-2,6-diaminopimeloyl-D-alanyl-D-alanine → UMP + Undecaprenyl-diphospho-N-acetylmuramoyl-L-alanyl-D-glutamyl-meso-2,6-diaminopimeloyl-D-alanyl-D-alanine in the cytosol. phospho-N-acetylmuramoyl-pentapeptide-transferase (meso-2,6-diaminopimelate) (EC 2.7.8.13), no gene assigned.
- Undecaprenyl-diphospho-N-acetylmuramoyl-L-alanyl-D-glutamyl-meso-2,6-diaminopimeloyl-D-alanyl-D-alanine + UDP-N-acetyl-D-glucosamine → H+ + UDP + Undecaprenyl-diphospho-N-acetylmuramoyl-(N-acetylglucosamine)-L-ala-D-glu-meso-2,6-diaminopimeloyl-D-ala-D-ala in the cytosol. UDP-N-acetylglucosamine-N-acetylmuramyl-(pentapeptide)pyrophosphoryl-undecaprenol N-acetylglucosamine transferase (EC 2.4.1.227), no gene assigned.
- H+ + GDP + D-Mannose 1-phosphate → Phosphate + GDP-D-mannose in the cytosol. mannose-1-phosphate guanylyltransferase(GDP) (EC 2.7.7.22), no gene assigned.
- GDP-D-mannose → H2O + GDP-4-dehydro-6-deoxy-D-mannose in the cytosol. GDP-D-mannose dehydratase (EC 4.2.1.47), no gene assigned.
- H2O + Undecaprenyl diphosphate → H+ + Phosphate + Undecaprenyl phosphate in the cytosol. undecaprenyl-diphosphatase, no gene assigned.
- H+ + dTTP + D-Glucose 1-phosphate → Diphosphate + dTDPglucose in the cytosol. glucose-1-phosphate thymidylyltransferase (EC 2.7.7.24), no gene assigned.
- dTDPglucose → H2O + dTDP-4-dehydro-6-deoxy-D-glucose in the cytosol. dTDPglucose 4,6-dehydratase (EC 4.2.1.46), no gene assigned.
- dTDP-4-dehydro-6-deoxy-D-glucose → dTDP-4-dehydro-6-deoxy-L-mannose in the cytosol. dTDP-4-dehydrorhamnose 3,5-epimerase (EC 5.1.3.13), no gene assigned.
- H+ + NADPH + dTDP-4-dehydro-6-deoxy-L-mannose → NADP+ + dTDP-L-rhamnose in the cytosol. dTDP-4-dehydrorhamnose reductase (EC 1.1.1.133), no gene assigned.
- H2O + 1D-myo-Inositol 1-phosphate → Phosphate + myo-Inositol in the cytosol. myo-inositol 1-phosphatase (EC 3.1.3.25), no gene assigned.
- Acetyl-CoA + D-Glucosamine 1-phosphate → H+ + CoA + N-Acetyl-D-glucosamine 1-phosphate in the cytosol. glucosamine-1-phosphate N-acetyltransferase (EC 2.3.1.157, 2.3.1.4), no gene assigned.
- H+ + UTP + N-Acetyl-D-glucosamine 1-phosphate → Diphosphate + UDP-N-acetyl-D-glucosamine in the cytosol. UDP-N-acetylglucosamine diphosphorylase (EC 2.7.7.23), no gene assigned.
- Phosphoenolpyruvate + UDP-N-acetyl-D-glucosamine → Phosphate + UDP-N-acetyl-3-O-(1-carboxyvinyl)-D-glucosamine in the cytosol. UDP-N-acetylglucosamine 1-carboxyvinyltransferase (EC 2.5.1.7), no gene assigned.
- H+ + NADPH + UDP-N-acetyl-3-O-(1-carboxyvinyl)-D-glucosamine → NADP+ + UDP-N-acetylmuramate in the cytosol. UDP-N-acetylenolpyruvoylglucosamine reductase (EC 1.3.1.98), no gene assigned.
- ATP + L-Alanine + UDP-N-acetylmuramate → ADP + H+ + Phosphate + UDP-N-acetylmuramoyl-L-alanine in the cytosol. UDP-N-acetylmuramoyl-L-alanine synthetase (EC 6.3.2.8), no gene assigned.
- ATP + D-Glutamate + UDP-N-acetylmuramoyl-L-alanine → ADP + H+ + Phosphate + UDP-N-acetylmuramoyl-L-alanyl-D-glutamate in the cytosol. UDP-N-acetylmuramoyl-L-alanyl-D-glutamate synthetase (EC 6.3.2.9), no gene assigned.
- ATP + meso-2,6-Diaminoheptanedioate + UDP-N-acetylmuramoyl-L-alanyl-D-glutamate → ADP + H+ + Phosphate + UDP-N-acetylmuramoyl-L-alanyl-D-gamma-glutamyl-meso-2,6-diaminopimelate in the cytosol. UDP-N-acetylmuramoyl-L-alanyl-D-glutamyl-meso-2,6-diaminopimelate synthetase (EC 6.3.2.13), no gene assigned.

Subsystem: Cell Envelope Biosynthesis